One subsystem of AGORA2 Fusobacterium nucleatum subsp nucleatum ATCC 25586, a genome-scale metabolic model of Fusobacterium nucleatum subsp nucleatum ATCC 25586, version 2.01: 17 reactions and 23 genes.

1. acetaldehyde dehydrogenase (acetylating), EC 1.2.1.10
   Acetaldehyde + CoA + NAD+ <=> Acetyl-CoA + H+ + NADH  (cytosol)
   Genes: g.191.peg.1535

2. Acetyl-CoA:carbon-dioxide ligase (ADP-forming), EC 6.4.1.2
   Acetyl-CoA + Carboxybiotin-carboxyl-carrier protein => Holocarboxylase (biotin covalent bound to Lys residue of apoC) + Malonyl-CoA  (cytosol)
   Genes: (g.191.peg.2027) and (g.191.peg.2020)

3. Pyruvate-flavodoxin oxidoreductase (EC 1.2.7.-), EC 1.2.7.1
   Acetyl-CoA + CO2 + Reduced ferredoxin <=> CoA + Oxidized ferredoxin + H+ + Pyruvate  (cytosol)
   Genes: g.191.peg.1452 or g.191.peg.1499 or g.191.peg.1088 or g.191.peg.1900 or g.191.peg.1017 or g.191.peg.538

4. D-Lactate Dehydrogenase, EC 1.1.1.28
   D-lactate + NAD+ <=> H+ + NADH + Pyruvate  (cytosol)
   Genes: ((g.191.peg.815 or g.191.peg.415)) or ((g.191.peg.415 or g.191.peg.815))

5. pyruvate formate lyase, EC 2.3.1.54
   CoA + Pyruvate => Acetyl-CoA + Formate  (cytosol)
   Genes: ((g.191.peg.1827)) or ((g.191.peg.1710))

6. phosphotransacetylase, EC 2.3.1.8
   Acetyl-CoA + phosphate <=> Acetyl phosphate + CoA  (cytosol)
   Genes: g.191.peg.891

7. acetate kinase, EC 2.7.2.1
   Acetate + ATP <=> Acetyl phosphate + ADP  (cytosol)
   Genes: g.191.peg.519

8. alcohol dehydrogenase (butanol), EC 1.1.1.-
   butanol + NAD+ <=> Butanal + H+ + NADH  (cytosol)
   Genes: g.191.peg.1297

9. Dihydroxyacetone phosphotransferase, EC 2.7.1.121
   glycerone + Phosphoenolpyruvate => Dihydroxyacetone phosphate + Pyruvate  (cytosol)
   Genes: ((g.191.peg.1064)) or ((g.191.peg.1064)) or ((g.191.peg.1146)) or ((g.191.peg.1760))

10. Lactaldehyde Dehydrogenase, EC 1.2.1.22
   H2O + (S)-lactaldehyde + NAD+ => 2 H+ + L-lactate + NADH  (cytosol)
   Genes: g.191.peg.781

11. L-Lactate dehydrogenase, irreversible
   2 Ferricytochrome c + L-lactate => 2 Ferrocytochrome C + 2 H+ + Pyruvate  (cytosol)
   Genes: g.191.peg.300

12. L-Lactate dehydrogenase (ubiquinone), EC 1.1.2.3
   L-lactate + Ubiquinone-8 => Pyruvate + Ubiquinol-8  (cytosol)
   Genes: g.191.peg.300

13. L-Lactate dehydrogenase (menaquinone), EC 1.1.2.3
   L-lactate + Menaquinone 8 => Menaquinol 8 + Pyruvate  (cytosol)
   Genes: g.191.peg.300

14. D-Lactate dehydrogenase irreversible, EC 1.1.2.4, 1.1.2.5
   2 Ferricytochrome c + D-lactate => 2 Ferrocytochrome C + 2 H+ + Pyruvate  (cytosol)
   Genes: g.191.peg.415 or g.191.peg.815

15. Hydroxyacylglutathione Hydrolase, EC 3.1.2.6
   H2O + (R)-S-lactoylglutathionate(1-) => Reduced glutathione + H+ + D-lactate  (cytosol)
   Genes: g.191.peg.470

16. Lactoylglutathione Lyase, EC 4.4.1.5
   Reduced glutathione + methylglyoxal => (R)-S-lactoylglutathionate(1-)  (cytosol)
   Genes: g.191.peg.1367

17. D-lactate dehydrogenase, EC 1.1.2.4
   D-lactate + Ubiquinone-8 => Pyruvate + Ubiquinol-8  (cytosol)
   Genes: g.191.peg.815 or g.191.peg.415

Subsystem: Pyruvate metabolism